One subsystem of Path2Models BMID000000142598, a genome-scale metabolic model of Streptococcus pneumoniae SPN034156: 22 reactions and 24 genes.
The model assigns no subsystems; reactions are grouped by the KEGG pathway of their KEGG reaction, so a group may be only a fragment of its pathway. Arrows are two-way because the pipeline did not curate directions.

1. 10-Formyltetrahydrofolate:L-methionyl-tRNA N-formyltransferase, EC 2.1.2.9
   (6S)-5,6,7,8-tetrahydrofolate + N-formylmethionyl-tRNA(fMet) <-> 10-formyltetrahydrofolate(2-) + Met-tRNA(Met)  (intracellular)
   Genes: SPN034156_06140

2. L-Methionine:tRNAMet ligase (AMP-forming), EC 6.1.1.10
   H(+) + diphosphate(3-) + AMP + Met-tRNA(Met) <-> ATP + L-methionine zwitterion + tRNA(Met)  (intracellular)
   Genes: SPN034156_17620

3. L-Cysteine:tRNA(Cys) ligase (AMP-forming), EC 6.1.1.16
   H(+) + ATP + L-cysteine zwitterion + tRNA(Cys) <-> diphosphate(3-) + AMP + L-cysteinyl-tRNA(Cys)  (intracellular)
   Genes: SPN034156_15920

4. L-Isoleucine:tRNA(Ile) ligase (AMP-forming), EC 6.1.1.5
   H(+) + diphosphate(3-) + AMP + L-isoleucyl-tRNA(Ile) <-> L-isoleucine zwitterion + ATP + tRNA(Ile)  (intracellular)
   Genes: SPN034156_05440

5. L-Asparagine:tRNA(Asn) ligase (AMP-forming), EC 6.1.1.22
   H(+) + diphosphate(3-) + AMP + Asn-tRNA(Asn) <-> L-asparagine zwitterion + ATP + tRNA(Asn)  (intracellular)
   Genes: SPN034156_04410

6. L-Histidine:tRNA(His) ligase (AMP-forming), EC 6.1.1.21
   H(+) + diphosphate(3-) + AMP + L-histidyl-tRNA(His) <-> L-histidine zwitterion + ATP + tRNA(His)  (intracellular)
   Genes: SPN034156_09550

7. L-Phenylalanine:tRNA(Ala) ligase (AMP-forming), EC 6.1.1.20
   H(+) + diphosphate(3-) + AMP + L-phenylalanyl-tRNA(Phe) <-> ATP + tRNA(Phe) + L-phenylalanine  (intracellular)
   Genes: SPN034156_15810 or SPN034156_15830

8. L-Arginine:tRNA(Arg) ligase (AMP-forming), EC 6.1.1.19
   2 H(+) + diphosphate(3-) + AMP + Arg-tRNA(Arg) <-> ATP + L-argininium(1+) + tRNA(Arg)  (intracellular)
   Genes: SPN034156_09140

9. glycine:tRNA(Gly) ligase (AMP-forming), EC 6.1.1.14
   H(+) + diphosphate(3-) + AMP + glycyl-tRNA(Gly) <-> glycine + ATP + tRNA(Gly)  (intracellular)
   Genes: SPN034156_03850 or SPN034156_03860

10. L-Aspartate:tRNA(Asp) ligase (AMP-forming), EC 6.1.1.12, 6.1.1.23
   ATP + L-aspartate(1-) + tRNA(Asp) <-> diphosphate(3-) + AMP + L-aspartyl-tRNA(Asn)  (intracellular)
   Genes: SPN034156_09480

11. Asp-tRNA(Asn):L-glutamine amido-ligase (ADP-forming), EC 6.3.5.6
   H2O + ATP + L-glutamine zwitterion + L-aspartyl-tRNA(Asn) <-> 2 H(+) + ADP + L-glutamate + Asn-tRNA(Asn) + phosphate  (intracellular)
   Genes: SPN034156_14750 or SPN034156_14760 or SPN034156_14770

12. Glu-tRNA(Gln):L-glutamine amido-ligase(ADP-forming), EC 6.3.5.7
   H2O + ATP + L-glutamine zwitterion + L-glutamyl-tRNA(Glu) <-> 2 H(+) + ADP + L-glutamate + Gln-tRNA(Gln) + phosphate  (intracellular)
   Genes: SPN034156_14750 or SPN034156_14760 or SPN034156_14770

13. L-Glutamate:tRNA(Gln) ligase (AMP-forming), EC 6.1.1.24
   H(+) + ATP + tRNA(Gln) + L-glutamate <-> diphosphate(3-) + AMP + L-glutamyl-tRNA(Glu)  (intracellular)
   Genes: SPN034156_09060

14. L-glutamate:tRNA(Glu) ligase (AMP-forming), EC 6.1.1.17, 6.1.1.24
   ATP + L-glutamate + tRNA(Glu) <-> diphosphate(3-) + AMP + L-glutamyl-tRNA(Glu)  (intracellular)
   Genes: SPN034156_09060

15. L-Valine:tRNAVal ligase (AMP-forming), EC 6.1.1.9
   H(+) + diphosphate(3-) + AMP + L-valyl-tRNA(Val) <-> L-valine zwitterion + ATP + tRNA(Val)  (intracellular)
   Genes: SPN034156_15710

16. L-Alanine:tRNA(Ala) ligase (AMP-forming), EC 6.1.1.7
   H(+) + diphosphate(3-) + AMP + Ala-tRNA(Ala) <-> ATP + L-alanine zwitterion + tRNA(Ala)  (intracellular)
   Genes: SPN034156_03020

17. L-Lysine:tRNALys ligase (AMP-forming), EC 6.1.1.6
   H(+) + ATP + L-lysinium(1+) + MNXM95609 <-> diphosphate(3-) + AMP + L-lysyl-tRNA(Lys)  (intracellular)
   Genes: SPN034156_16950

18. L-Leucine:tRNA(Leu) ligase (AMP-forming), EC 6.1.1.4
   H(+) + diphosphate(3-) + AMP + Leu-tRNA(Leu) <-> L-leucine zwitterion + ATP + tRNA(Leu)  (intracellular)
   Genes: SPN034156_13320

19. L-Threonine:tRNA(Thr) ligase (AMP-forming), EC 6.1.1.3
   H(+) + diphosphate(3-) + AMP + L-threonyl-tRNA(Thr) <-> L-threonine zwitterion + ATP + tRNA(Thr)  (intracellular)
   Genes: SPN034156_05190

20. L-Tryptophan -tRNA(Trp) ligase (AMP-forming), EC 6.1.1.2
   H(+) + diphosphate(3-) + AMP + L-tryptophyl-tRNA(Trp) <-> ATP + tRNA(Trp) + L-tryptophan zwitterion  (intracellular)
   Genes: SPN034156_10510

21. L-Tyrosine:tRNA(Tyr) ligase (AMP-forming), EC 6.1.1.1
   H(+) + diphosphate(3-) + AMP + L-tyrosyl-tRNA(Tyr) <-> ATP + L-tyrosine zwitterion + tRNA(Tyr)  (intracellular)
   Genes: SPN034156_09340

22. L-proline:tRNA(Pro) ligase (AMP-forming), EC 6.1.1.15
   H(+) + diphosphate(3-) + AMP + L-prolyl-tRNA(Pro) <-> L-proline + ATP + tRNA(Pro)  (intracellular)
   Genes: SPN034156_13400

Genes: SPN034156_06140, SPN034156_05440, SPN034156_04410, SPN034156_09550, SPN034156_15810, SPN034156_15830, SPN034156_09140, SPN034156_15920, SPN034156_03850, SPN034156_03860, SPN034156_09480, SPN034156_17620, SPN034156_15710, SPN034156_03020, SPN034156_16950, SPN034156_13320, SPN034156_05190, SPN034156_10510, SPN034156_09340, SPN034156_13400, SPN034156_14750, SPN034156_14760, SPN034156_14770, SPN034156_09060

Subsystem: Aminoacyl-tRNA biosynthesis